# Triacylglycerol Degradation TG(18:3(6Z,9Z,12Z)/22:0/18:3(6Z,9Z,12Z)) (SMP0013313, PW014177)

Organism: Arabidopsis thaliana
Category: Metabolic

## Summary
In higher plants, the primary seed storage reserve is triacylglycerol rather than carbohydrates. Thus, triacylglycerol degradation is an important pathway from which plants obtain energy for growth. First, triacylglycerol lipase, an enzyme localized to the oil body (storage vacuole) membrane, catalyzes the conversion of a triglyceride into a 1,2-diglyceride. Second, the predicted enzyme diglyceride lipase (coloured orange in the image) is theorized to catalyze the conversion of a 1,2-diglyceride iinto a 2-acylglycerol. Third, a 2-acylglycerol is spontaneously converted into a 1-monoglyceride. Fourth, acylhydrolase catalyzes the conversion of a 1-monoglyceride into glycerol. Fifth, glycerol kinase catalyzes the conversion of glycerol into glycerol 3-phosphate. Sixth, glycerol-3-phosphate dehydrogenase (coloured dark green in the image), localized to the mitochondrial inner membrane, catalyzes the conversion of glycerol 3-phosphate into glycerone phosphate.

## Reactions and transport
1. Water + TG(18:3(6Z,9Z,12Z)/22:0/18:3(6Z,9Z,12Z)) => Gamma-Linolenic acid + DG(18:3(6Z,9Z,12Z)/22:0/0:0) + Hydrogen Ion; catalysed by triacylglycerol lipase (SDP1); EC 3.1.1.3
2. Water + DG(18:3(6Z,9Z,12Z)/22:0/0:0) => Gamma-Linolenic acid + MG(0:0/22:0/0:0) + Hydrogen Ion; catalysed by diglyceride lipase (?); EC 3.1.1.34/3.1.1.79
3. MG(0:0/22:0/0:0) => MG(22:0/0:0/0:0); spontaneous
4. Water + MG(22:0/0:0/0:0) => Glycerol + Hydrogen Ion + Behenic acid; catalysed by acylhydrolase (DSEL); EC 3.1.1.23
5. Glycerol + Adenosine triphosphate <=> Adenosine diphosphate + Hydrogen Ion + Glycerol 3-phosphate; catalysed by glycerol kinase (NHO1); EC 2.7.1.30
6. Transport: Glycerol 3-phosphate [Cytosol] => Glycerol 3-phosphate [Mitochondrial Inner Membrane]; transporter: glycerol 3-phosphate transporter (?)
7. Glycerol 3-phosphate + an electron-transfer quinone => Glycerone phosphate + electron-transfer quinol; catalysed by glycerol-3-phosphate dehydrogenase (SDP6); EC 1.1.5.3

## Linked pathways
diacylglycerol and triacylglycerol biosynthesis via TG(18:3(6Z,9Z,12Z)/22:0/18:3(6Z,9Z,12Z))

## Proteins
glycerol kinase (NHO1, Q9M8L4); acylhydrolase (DSEL, O49523); glycerol 3-phosphate transporter (?, Z0Z000); glycerol-3-phosphate dehydrogenase (SDP6, Q9SS48); diglyceride lipase (?, Z0Z000); triacylglycerol lipase (SDP1, Q9LZA6)

## Metabolites
Adenosine diphosphate; Adenosine triphosphate; Behenic acid; DG(18:3(6Z,9Z,12Z)/22:0/0:0); Gamma-Linolenic acid; Glycerol; Glycerol 3-phosphate; Glycerone phosphate; Hydrogen Ion; MG(0:0/22:0/0:0); MG(22:0/0:0/0:0); TG(18:3(6Z,9Z,12Z)/22:0/18:3(6Z,9Z,12Z)); Water; an electron-transfer quinone; electron-transfer quinol

## References
PMID 22303259, PMID 21477884, PMID 14756771, PMID 12586344